One subsystem of 777.26 (emmamglass/PATHGENN), a genome-scale metabolic model of Coxiella burnetii: 4 reactions and 4 genes.
The model file names no subsystems; reactions are grouped by the subsystem or pathway that their identifiers have in BiGG, VMH, KEGG or MetaCyc, so a group may be only a fragment of its pathway.
The model names genes by KEGG entries, such as tgr:Tgr7_1231. These are probably homologs, not this organism's own genes.

1. L-Lysine 2,3-aminomutase, EC 5.4.3.2
   L-Lysine <=> L-beta-Lysine  (cytosol)
   Genes: tgr:Tgr7_1231

2. glutarate-semialdehyde:NAD+ oxidoreductase, EC 1.2.1.20
   5-Oxopentanoate + H2O + NAD <=> Glutarate + NADH + 2 H+  (cytosol)
   Genes: cbu:CBU_1204

3. Crotonyl-Coa Reductase (Nad+), EC 1.3.1.44, 1.3.8.1
   NAD + Butyryl-CoA <=> NADH + H+ + Crotonyl-CoA  (cytosol)
   Genes: cbu:CBU_0270

4. Acetyl-CoA:N6-hydroxy-L-lysine 6-acetyltransferase, EC 2.3.1.102
   N6-Hydroxy-L-lysine + Acetyl-CoA => N6-Acetyl-N6-hydroxylysine + CoA  (cytosol)
   Genes: vne:CFK40_12435

Subsystem: Lysine degradation